Arginine and proline metabolism in Acinetobacter baumannii strain 470.2928
Subsystem of iCN718 strain model 470.2928, a genome-scale metabolic model of Acinetobacter baumannii strain 470.2928. It holds 18 reactions and 13 genes.

1. Arginine succinyltransferase, EC 2.3.1.109
   L-Arginine + Succinyl-CoA => CoA + H+ + N2-Succinyl-L-arginine  (cytosol)
   Genes: ABAYE0353

2. Succinylarginine dihydrolase, EC 3.5.3.23
   2 H2O + 2 H+ + N2-Succinyl-L-arginine => CO2 + 2 Ammonium + N2-Succinyl-L-ornithine  (cytosol)
   Genes: ABAYE0355

3. Succinylornithine transaminase, EC 2.6.1.81
   2-Oxoglutarate + N2-Succinyl-L-ornithine => L-Glutamate + N2-Succinyl-L-glutamate 5-semialdehyde  (cytosol)
   Genes: ABAYE0352

4. P5CCD
   L-Glutamate + H+ + NADH => L-Glutamate 5-semialdehyde + NAD+ + Phosphate  (cytosol)
   Genes: putA [ABAYE2108]

5. Succinylglutamic semialdehyde dehydrogenase, EC 1.2.1.71
   H2O + NAD+ + N2-Succinyl-L-glutamate 5-semialdehyde => 2 H+ + NADH + N2-Succinyl-L-glutamate  (cytosol)
   Genes: ABAYE0354

6. Succinylglutamate desuccinylase, EC 3.5.1.96
   H2O + N2-Succinyl-L-glutamate => L-Glutamate + Succinate  (cytosol)
   Genes: ABAYE0356

7. Arginyl-tRNA synthetase, EC 6.1.1.19
   L-Arginine + ATP C10H12N5O13P3 + TRNA(Arg) <=> AMP C10H12N5O7P + L-Arginyl-tRNA(Arg) + Diphosphate  (cytosol)
   Genes: ABAYE3732

8. Proline dehydrogenase, EC 1.5.-.-, 1.5.99.8
   FAD + L-Proline => 1-Pyrroline-5-carboxylate + FADH2 + H+  (cytosol)
   Genes: putA [ABAYE2108]

9. 1-pyrroline-5-carboxylate dehydrogenase, EC 1.2.1.88, 1.5.1.12
   1-Pyrroline-5-carboxylate + 2 H2O + NAD+ => L-Glutamate + H+ + NADH  (cytosol)
   Genes: putA [ABAYE2108]

10. Prolyl-tRNA synthetase, EC 6.1.1.15
   ATP C10H12N5O13P3 + L-Proline + TRNA(Pro) => AMP C10H12N5O7P + Diphosphate + L-Prolyl-tRNA(Pro)  (cytosol)
   Genes: ABAYE0663

11. L-1-pyrroline-3-hydroxy-5-carboxylate dehydrogenase, EC 1.2.1.88, 1.5.1, 1.5.1.12
   L 1 Pyrroline 3 hydroxy 5 carboxylate C5H6NO3 + 2 H2O + NAD+ => L erythro 4 Hydroxyglutamate C5H8NO5 + H+ + NADH  (cytosol)
   Genes: putA [ABAYE2108]

12. L erythro 4 Hydroxyglutamate2 oxoglutarate aminotransferase, EC 2.6.1.23
   2-Oxoglutarate + L erythro 4 Hydroxyglutamate C5H8NO5 => 4 Hydroxy 2 oxoglutarate C5H4O6 + L-Glutamate  (cytosol)
   Genes: ABAYE0951

13. P5CDEG
   L erythro 4 Hydroxyglutamate C5H8NO5 + NAD+ <=> L 4 Hydroxyglutamate semialdehyde + NADH  (cytosol)
   Genes: putA [ABAYE2108]

14. PY5CCR
   L 1 Pyrroline 3 hydroxy 5 carboxylate C5H6NO3 + NADH => Trans 4 Hydroxy L proline + NAD+  (cytosol)
   Genes: ABAYE2533 or ABAYE3151

15. PY5CCR2
   L 1 Pyrroline 3 hydroxy 5 carboxylate C5H6NO3 + NADPH => Trans 4 Hydroxy L proline + NADP+  (cytosol)
   Genes: ABAYE2533 or ABAYE3151

16. PY5CDHE
   L 1 Pyrroline 3 hydroxy 5 carboxylate C5H6NO3 + 2 H2O + NADP+ => L erythro 4 Hydroxyglutamate C5H8NO5 + H+ + NADPH  (cytosol)
   Genes: putA [ABAYE2108]

17. CADH
   Creatinine + H2O <=> Sarcosine + Urea CH4N2O  (cytosol)
   Genes: p3ABAYE0029

18. PROR
   L-Proline <=> D-Proline  (cytosol)
   Genes: ABAYE2385

Genes: ABAYE0353, ABAYE3732, putA, ABAYE0663, ABAYE0951, ABAYE0354, ABAYE0352, ABAYE0356, ABAYE0355, ABAYE2533, ABAYE3151, p3ABAYE0029, ABAYE2385